One subsystem of Streptococcus salivarius JIM8777 (Bhagyasri20/ScRNA_seq), a genome-scale metabolic model of Streptococcus salivarius JIM8777: 5 reactions and 5 genes.
The model file names no subsystems; reactions are grouped by the subsystem or pathway that their identifiers have in BiGG, VMH, KEGG or MetaCyc, so a group may be only a fragment of its pathway.

1. ATP:Pantothenate 4-Phosphotransferase
   ATP-energy + Pantetheine <=> ADP + H+ + Pantetheine 4-phosphate  (cytosol)
   Genes: 347253.5.1129_7.peg

2. Phosphopantetheine Adenylyltransferase (Ec 2.7.7.3)
   ATP-energy + H+ + Pantetheine 4-phosphate => Dephospho-CoA + Diphosphate  (cytosol)
   Genes: 347253.5.1594_15.peg

3. 2 dehydropantoate 2 reductase
   2-Dehydropantoate + H+ + NADPH <=> NADP+ + (R)-Pantoate  (cytosol)
   Genes: g.26457.CDS.1397

4. (R)-4-Phosphopantothenate:L-Cysteine Ligase Ec:6.3.2.5
   D-4-Phosphopantothenate + CTP + L-cysteine => N-((R)-4-Phosphopantothenoyl)-L-cysteine + CMP + Diphosphate  (cytosol)
   Genes: 347253.5.1134.peg

5. 2 dehydropantoate formaldehyde lyase 3 methyl 2 oxobutanoate forming
   2-Dehydropantoate <=> 3-methyl-2-oxobutanoate + Formaldehyde  (cytosol)
   Genes: g.26457.CDS.741

Subsystem: COA SYNTHESIS